SRR9220660.asm1 (Gibbons-Lab/2021_microbiome_course_data): Exchange and demand reactions
Organism: an organism or community that the file does not name
446 reactions.

Boundary reactions, cytosol, leaves the system: 2-Octaprenyl-6-hydroxyphenol; P-Cresol; Aminoacetaldehyde; S-Adenosyl-4-methylthio-2-oxobutanoate; Heme O C49H56FeN4O5; Lipoate (protein bound); Siroheme; 4-Hydroxy-benzyl alcohol.
Boundary reactions, extracellular space, both ways: (R)-Propane-1,2-diol; (S)-Propane-1,2-diol; 1,4-alpha-D-glucan; 1,5-Diaminopentane; 2',3'-Cyclic AMP; 2',3'-Cyclic CMP; 2',3'-Cyclic GMP; 2',3'-Cyclic UMP; 2,3-diaminopropionate; 2,5-diketo-D-gluconate; Meso-2,6-Diaminoheptanedioate; 2-Aminoethylphosphonate; 2-Dehydro-3-deoxy-D-gluconate; 2 Hydroxymethyl phenol; N 2 methyl 3 5 dinitrophenyl 4 methyl 3 5 dinitroaniline; D-Glycerate 2-phosphate; 3,4-Dihydroxyphenylacetaldehyde; N N bis 3 5 dinitrotolyl amine; 3 AMP; 3 CMP; Guanosine 3 phosphate; 3 Hydroxy 4 acetylthiobutanoic acid; 3-hydroxycinnamic acid; 3 Hydroxyphenylacetic acid C8H8O3; 3-(3-hydroxy-phenyl)propionate; 3-Methylbutanoic acid; 3-Oxoadipate; 3-Phospho-D-glycerate; 3 UMP; 4-Aminobutanoate; 4-aminobenzoyl-glutamate; 4-Amino-5-hydroxymethyl-2-methylpyrimidine; 4 Hydroxyphenylacetic acid C8H8O3; 4-Hydroxyphenylacetaldehyde; 4-Hydroxyphenylacetate; 4-Hydroxy-L-threonine; 5-Dehydro-D-gluconate; 5'-deoxyribose; 5-Methylthio-5-deoxy-D-ribulose 1-phosphate; 5-Methylthio-D-ribose; 6 Aminopenicillanic acid; 6 acetylthiohexanoic acid; L-alanine-D-glutamate-meso-2,6-diaminoheptanedioate-D-alanine; L-alanine-D-glutamate-meso-2,6-diaminoheptanedioate; L-alanine-D-glutamate; L-alanine-L-glutamate; Acetate; Acetoacetate; Acetaldehyde; N-Acetyl-D-galactosamine 1-phosphate; N-Acetyl-D-galactosamine; N-Acetyl-D-glucosamine 1-phosphate; N-Acetyl-D-glucosamine; N-Acetyl-D-mannosamine; N-Acetylmuramate; N-Acetylneuraminate; Cis-Aconitate; O-Acetyl-L-serine; R Acetoin; Adenine; Adenosine; Agmatine; Aminoimidazole-riboside; 2-Oxoglutarate; Beta-Alanine; Ala L asp L; Ala L glu L; Ala-L-Thr-L; D-Alanine; L-Alanine; Ala-Gln; Ala-His; Ala-Leu; D-Alanyl-D-alanine; L-alanylglycine; L alaninylhistidine; L alaninylleucine; L alaninylthreonine; L alaninyltryptophan; D-Allose; Allantoin; AMP; N-Acetyl-D-glucosamine(anhydrous)N-Acetylmuramic acid; D Arabinose; L-Arabinose; Arbutin; L-Arginine; L-Ascorbate; L-Asparagine; Arsenite; Arsenate; L-Aspartate; Biotin; Butyrate (n-C4:0); Butanesulfonate; Butanesulfonate; Benzoate; Calcium; L-Carnosine; Cellobiose; Cys Gly; Choline; N,N'-diacetylchitobiose; Citrate; Chloride; Carboxymycobactin T (R=8 carbon, final carbon is carboxyl group); CMP; CO2; Carbon monoxide; Co2+; Coprogen; Coprogen unloaded (no Fe(III)); Creatine cytosol; L-Carnitine; Cytosine; Crotonobetaine; Copper; Cu+; Hydrogen cyanide; Cyanate; D-Cysteine; L-Cysteine; Cytidine; Diacetylchitobiose; Deoxyadenosine; DAMP; Decanoate (n-C10:0); DCMP; Deoxycytidine; Dodecanoate (n-C12:0); DGMP; Deoxyguanosine; Dihydroxyacetone; DIMP C10H12N4O7P; Deoxyinosine; Dimethyl sulfide; Dimethyl sulfoxide; Dopamine; Deoxyribose; DTMP; DUMP; Deoxyuridine; 1-deoxy-D-xylulose; D-Xylonate; Enterochelin; Ethanolamine; Ethanesulfonate; Ethanesulfonate; Ethanol; D-Fructose 6-phosphate.
Boundary reactions, extracellular space, both ways: Flavin adenine dinucleotide oxidized; Formaldehyde; Fe2+; Iron (Fe3+); Fe(III)dicitrate; 2-3-dihydroxybenzoylserine trimer-Fe-III; Ferric 2,3-dihydroxybenzoylserine; Fe(III)hydroxamate; Fe(III)hydoxamate, unloaded; Ferrypyoverdine P putida KT2440 specific; Fe-enterobactin; Generic ferrioxamine-Fe-III; Ferroxamine minus Fe(3); FMN C17H19N4O9P; Folate; Formate; Formamide; D-Fructose; D-Fructuronate; L-Fucose; Fumarate; D-Glucose 1-phosphate; Sn-Glycero-3-phosphocholine; Sn-Glycero-3-phosphoethanolamine; Glycerophosphoglycerol; Sn-Glycero-3-phospho-1-inositol; Glycerophosphoserine; D-Glucose 6-phosphate; Alpha-D-Galactose 1-phosphate; Beta D-Galactose; D-Galactose; D Galactosamine C6H13NO5; D-Galactarate; D-Galactonate; L-Galactonate; D Galactarate; Galactitol; D-Galacturonate; D-Glucosamine 6-phosphate; D-Glucosamine; GDP; D-Glucose; Alpha D-glucose; D-Gluconate; D-Glucarate; D-Glucuronate 1-phosphate; D-Glucuronate; L-Glutamine; L-Glutamate; Beta-1,3/1,4-glucan (Barley, n=4, Glc beta1->3,4 Glc); Beta-1,3/1,4-glucan (Barley, n=6, Glc beta1->3,4 Glc); Gly asn L; Gly asp L; Gly-Cys; Glycine; Gly-Gln; Gly glu L; Gly-Leu; Gly-Met; Gly-Phe; Gly pro L C7H12N2O3; Gly-Tyr; D-Glyceraldehyde; Glycine betaine; Glycerol 2-phosphate; Glycerol 3-phosphate; (R)-Glycerate; Glycerol; Glycolate; L glycinylglutamine; L glycinylglutamate; Glycylglycine; Glycine-glycine-glutamine tripeptide; L Glycinylmethionine; Glycylphenylalanine; L glycinylserine; GMP; Guanosine; Oxidized glutathione; Reduced glutathione; GTP; Guanine; Hydrogen; Hydrogen peroxide; H2O; Hydrogen sulfide; H+; Bicarbonate; Hexadecanoate (n-C16:0); Hexadecenoate (n-C16:1); Hexanesulfonate; L-Histidine; L histidinylglycine; L histidinylhistidine; L-Homoserine; Heptanoate; Hydroquinone; Hexanoate (n-C6:0); Hypoxanthine; Isobutanol; Isocitrate; L-Idonate; L-Isoleucine; IMP; Indole; Myo-Inositol; Inosine; Isethionic acid; Iron bound extracellular staphyloferrin A; Iron bound extracellular staphyloferrin B; Isethionate; Potassium; D-Lactate; L-Lactate; Lactose; L-Leucine; Leucylleucine; Lipoate; Laminaribiose; Linoleic acid (all cis C18:2) n-6; L-Lysine; Lysine-glutamine-glycine tripeptide; L-Lyxose; M-Xylene; Alpha Methyl D glucoside; D-Malate; L-Malate; Maltose; Maltoheptaose; Maltohexaose; Maltopentaose; Maltotriose; Maltotetraose; D-Mannose 6-phosphate; D-Mannose; 2(alpha-D-Mannosyl)-D-glycerate; Beta Methylglucoside; Melibiose; Methanol; Met L ala L C8H16N2O3S; D-Methionine; L-Methionine; 1-O-methyl-Beta-D-glucuronate; L methionine R oxide; L Methionine S oxide; L-methionine-R-sulfoxide; L-Methionine Sulfoxide; Magnesium; Myo-Inositol hexakisphosphate; S-Methyl-L-methionine.
Boundary reactions, extracellular space, both ways: Manganese; D-Mannitol; Molybdate; Methanesulfonate; (2R,4S)-2-methyl-2,3,3,4-tetrahydroxytetrahydrofuran; Nitrous oxide; Nicotinate; Ammonium; NMN; Nitrite; Nitrate; Nitric oxide; Nonanoate; O2; Superoxide anion; Oxaloacetate; Octadecanoate (n-C18:0); Octadecenoate (n-C18:1); Octanoate (n-C8:0); D-Ornithine; L Ornithine; Ornithine; Orotate; P-methyltoluene; Phenylacetic acid; Phenylacetaldehyde; Phenylethyl alcohol; Phenethylamine; Penicillin G C16H18N2O4S; Pentanesulfonate; Phosphoenolpyruvate; L-Phenylalanine; 10 Phenyldecanoic acid; 7 Phenylheptanoic acid; 6 Phenylhexanoic acid; Protoheme; 9 Phenylnonanoic acid; 8 Phenyloctanoic acid; 5 phenylvaleric acid; Phosphate; Pimelate; (R)-Pantothenate; Propionate (n-C3:0); Propanal; Phosphonate; Diphosphate; Phenylpropanoate; Phosphonate; L-Proline; L-Prolinylglycine; Proline-histidine-glutamine tripeptide; O-Phospho-L-serine; Pseudouridine; Pentanoate; Putrescine; Petroselaidic acid; Pyridoxamine; Pyridoxal; Pyridoxine; Pyoverdine P putida specific; Pyruvate; Quinate; Alpha-D-Ribose 5-phosphate; Raffinose; D-Ribose; Riboflavin C17H20N4O6; L-Rhamnose; N Ribosylnicotinamide; Sulfur; Salmochelin-S4; Salmochelin-S4-Fe-III; Salicin; D-Sorbitol; Selenate; D-Serine; L-Serine; Serine-glutamine-glycine tripeptide; Siroheme; Shikimate; Selenite; Sulfite; Sulfate; Spermidine; Staphyloferrin A; Staphyloferrin B; Succinate; Sucrose; Sulfoacetate; Sulfoacetate; D-Tagatose; D-tartrate; L-tartrate; Taurine; Thiocyanate; Tetrathionate; Tagatose; Thiamin; L-Threonine; L-Threonine O-3-phosphate; Thymine; Thymidine; Trimethylamine; Trimethylamine N-oxide; 2 4 6 Trinitrotoluene; Toluene; Trehalose; L-Tryptophan; Thiosulfate; Tetradecanoate (n-C14:0); Tetradecenoate (n-C14:1); Trithionate; Tyramine; L-Tyrosine; Phosphotyrosine; UDP-N-acetyl-D-glucosamine; Undecaprenyl diphosphate; Undecaprenyl phosphate; UDP-N-acetyl-D-galactosamine; UDPglucose; UDPgalactose; UDP-D-glucuronate; UMP; Uracil; Urate; Urea; Uridine; Vaccenic acid; D Valine; L-Valine; Xanthine; Xanthosine 5'-phosphate; Xanthosine; Xylotriose; D-Xylose; Xylan (4 backbone units, 1 glcur side chain); Xylobiose; L-Xylulose; Zinc.